One subsystem of KpSC_pan_metabolic_model_v2 (lazzarigioele/paper_gempipe), a genome-scale metabolic model of Klebsiella pneumoniae subsp. pneumoniae MGH 78578: 7 reactions and 16 genes.
The model file names no subsystems; reactions are grouped by the subsystem or pathway that their identifiers have in BiGG, VMH, KEGG or MetaCyc, so a group may be only a fragment of its pathway.

- 2-Methylprop-2-enoyl-CoA + H2O => (S)-3-Hydroxyisobutyryl-CoA in the cytosol. 3-hydroxyacyl-CoA dehydratase (3-hydroxyisobutyryl-CoA) (mitochondria) (EC 4.2.1.17), encoded by paaG or paaF or 16780_6_39_00662 or yfcX or fadB.
- Trans-2-Methylbut-2-enoyl-CoA + H2O => (S)-3-Hydroxy-2-methylbutyryl-CoA in the cytosol. 2 Methylprop 2 enoyl CoA 2 Methylbut 2 enoyl CoA (EC 4.2.1.17), encoded by paaG or paaF or 16780_6_39_00662 or yfcX or fadB.
- (S)-3-Hydroxy-2-methylbutyryl-CoA + NAD+ <=> 2-Methyl-3-acetoacetyl-CoA + H+ + NADH in the cytosol. 3 hydroxyacyl CoA dehydrogenase 2 Methylacetoacetyl CoA (EC 1.1.1.178, 1.1.1.35), encoded by yfcX or fadB.
- 2-Methyl-3-acetoacetyl-CoA + CoA => Acetyl-CoA + Propanoyl-CoA in the cytosol. 2-Methylacetyl-CoA thiolase (EC 2.3.1.16, 2.3.1.9), encoded by KPN_01540 or 16870_8_36_00858 or paaJ or fadA.
- 3-Hydroxyisovaleryl-CoA <=> 3-Methylbut-2-enoyl-CoA + H2O + 4 H+ in the cytosol. 3-hydroxyisovaleryl-CoA hydro-lyase, encoded by paaG or paaF or 16780_6_39_00662 or yfcX or fadB.
- L-3-Amino-isobutanoate + 2-Oxoglutarate <=> L-Glutamate + (S)-Methylmalonate semialdehyde in the cytosol. L-3-amino-isobutanoate:2-oxoglutarate aminotransferase, encoded by gabT or KPN_03825.
- 2 H+ + (S)-Methylmalonate semialdehyde + NADH <=> S-3-hydroxyisobutyrate + NAD+ in the cytosol. 3-Hydroxy-2-methylpropanoate:NAD+ oxidoreductase, encoded by garR or 16703_5_22_01696 or Klebsiella_pneumoniae_INF310_04094 or K_africana_200023T_04818 or 16703_5_1_01275 or fadB.

Subsystem: Valine, leucine and isoleucine degradation